Cardiolipin Biosynthesis CL(i-15:0/18:0/21:0/i-21:0) (SMP0698580)

Organism: Rattus norvegicus
Category: Metabolite Pathway / Metabolic
Propagated by homology from SMP0240404

Description:
Cardiolipin (CL) is an important component of the inner mitochondrial membrane where it constitutes about 20% of the total lipid composition. It is essential for the optimal function of numerous enzymes that are involved in mitochondrial energy metabolism (Wikipedia). Cardiolipin biosynthesis occurs mainly in the mitochondria, but there also exists an alternative synthesis route for CDP-diacylglycerol that takes place in the endoplasmic reticulum. This second route may supplement this pathway. All membrane-localized enzymes are coloured dark green in the image. First, dihydroxyacetone phosphate (or glycerone phosphate) from glycolysis is used by the cytosolic enzyme glycerol-3-phosphate dehydrogenase [NAD(+)] to synthesize sn-glycerol 3-phosphate. Second, the mitochondrial outer membrane enzyme glycerol-3-phosphate acyltransferase esterifies an acyl-group to the sn-1 position of sn-glycerol 3-phosphate to form 1-acyl-sn-glycerol 3-phosphate (lysophosphatidic acid or LPA). Third, the enzyme 1-acyl-sn-glycerol-3-phosphate acyltransferase converts LPA into phosphatidic acid (PA or 1,2-diacyl-sn-glycerol 3-phosphate) by esterifying an acyl-group to the sn-2 position of the glycerol backbone. PA is then transferred to the inner mitochondrial membrane to continue cardiolipin synthesis. Fourth, magnesium-dependent phosphatidate cytidylyltransferase catalyzes the conversion of PA into CDP-diacylglycerol. Fifth, CDP-diacylglycerol--glycerol-3-phosphate 3-phosphatidyltransferase synthesizes phosphatidylglycerophosphate (PGP). Sixth, phosphatidylglycerophosphatase and protein-tyrosine phosphatase dephosphorylates PGP to form phosphatidylglycerol (PG). Last, cardiolipin synthase catalyzes the synthesis of cardiolipin by transferring a phosphatidyl group from a second CDP-diacylglycerol to PG. It requires a divalent metal cation cofactor.

References:
PMID 15057822, PMID 22673903, PMID 15489334, PMID 15632090